A KEGG organism pathway
Organism: Bacillus sp. KH172YL63 (Prokaryotes > Bacteria > Bacilli > Bacillus)
Derived from the reference map by orthology, which does not show that the pathway is active here.
Only part of this genome's gene assignments is listed here.

[Reactions]
  UDP-N-acetyl-alpha-D-glucosamine => UDP-N-acetyl-3-(1-carboxyvinyl)-D-glucosamine. Phosphoenolpyruvate + UDP-N-acetyl-alpha-D-glucosamine <=> UDP-N-acetyl-3-(1-carboxyvinyl)-D-glucosamine + Orthophosphate (R00660, EC 2.5.1.7). Catalysed by UDP-N-acetylglucosamine 1-carboxyvinyltransferase: murA1 (KH172YL63_40510), murA2 (KH172YL63_40840).
  D-Alanine <=> D-Alanyl-D-alanine. ATP + 2 D-Alanine <=> ADP + Orthophosphate + D-Alanyl-D-alanine (R01150, EC 6.3.2.4). Catalysed by D-alanine-D-alanine ligase: ddlB (KH172YL63_02180).

The pathway described above: Peptidoglycan biosynthesis - Bacillus sp. KH172YL63
KEGG pathway back00550
Class: Metabolism > Glycan biosynthesis and metabolism
